Model Exported from COBRA Toolbox (hongzhonglu/yeast_GEM_multi_omics_analysis): Porphyrin and chlorophyll metabolism
Organism: Saccharomyces cerevisiae S288C
10 reactions and 12 genes.

- H+ + L-glycine + succinyl-CoA → 5-aminolevulinate + CO2 + CoA in the cytoplasm. 5-aminolevulinate synthase, encoded by HEM1.
- 2 5-aminolevulinate → H+ + 2 H2O + porphobilinogen in the cytoplasm. porphobilinogen synthase, encoded by HEM2.
- H2O + 4 porphobilinogen → 4 ammonium + preuroporphyrinogen in the cytoplasm. hydroxymethylbilane synthase, encoded by HEM3.
- preuroporphyrinogen → H2O + uroporphyrinogen III in the cytoplasm. uroporphyrinogen-III synthase, encoded by HEM4.
- 4 H+ + uroporphyrinogen III → 4 CO2 + coproporphyrinogen III in the cytoplasm. uroporphyrinogen decarboxylase (uroporphyrinogen III), encoded by HEM12.
- coproporphyrinogen III + 2 H+ + oxygen → 2 CO2 + 2 H2O + protoporphyrinogen in the cytoplasm. coproporphyrinogen oxidase (O2 required), encoded by HEM13.
- 3 oxygen + 2 protoporphyrinogen → 6 H2O + 2 protoporphyrin in the cytoplasm. protoporphyrinogen oxidase, encoded by HEM14.
- iron(2+) + protoporphyrin → ferroheme b + 2 H+ in the cytoplasm. ferrochelatase, encoded by HEM15.
- farnesyl diphosphate + ferroheme b + H2O → diphosphate + heme o in the cytoplasm. Heme O synthase, encoded by COX10.
- heme o + NADH + oxygen → H2O + heme a + NAD in the cytoplasm. heme O monooxygenase, encoded by COX15 or (ARH1 and YAH1).